A KEGG organism pathway
Organism: Burkholderia thailandensis USAMRU Malaysia #20 (Prokaryotes > Bacteria > Betaproteobacteria > Burkholderia)
Genes are placed on KEGG's reference pathway by orthology. The organism may not use every step.
Only part of this genome's gene assignments is listed here.

[Reaction sequence 1]
Step 1: L-Aspartate => 4-Phospho-L-aspartate. ATP + L-Aspartate <=> ADP + 4-Phospho-L-aspartate (R00480, EC 2.7.2.4). Catalysed by aspartate kinase: BTRA_1909.
Step 2: 4-Phospho-L-aspartate => L-Aspartate 4-semialdehyde. L-Aspartate 4-semialdehyde + Orthophosphate + NADP+ <=> 4-Phospho-L-aspartate + NADPH + H+ (R02291, EC 1.2.1.11). Catalysed by aspartate-semialdehyde dehydrogenase: asd (BTRA_5729).
Step 3: L-Aspartate 4-semialdehyde => (2S,4S)-4-Hydroxy-2,3,4,5-tetrahydrodipicolinate. L-Aspartate 4-semialdehyde + Pyruvate <=> (2S,4S)-4-Hydroxy-2,3,4,5-tetrahydrodipicolinate + H2O (R10147, EC 4.3.3.7). Catalysed by 4-hydroxy-tetrahydrodipicolinate synthase: dapA (BTRA_1831), dapA (BTRA_256), BTRA_3214.
Step 4: (2S,4S)-4-Hydroxy-2,3,4,5-tetrahydrodipicolinate => 2,3,4,5-Tetrahydrodipicolinate. 2,3,4,5-Tetrahydrodipicolinate + NAD+ + H2O <=> (2S,4S)-4-Hydroxy-2,3,4,5-tetrahydrodipicolinate + NADH + H+ (R04198, EC 1.17.1.8). Catalysed by 4-hydroxy-tetrahydrodipicolinate reductase: dapB (BTRA_1109). Alternatively: 2,3,4,5-Tetrahydrodipicolinate + NADP+ + H2O <=> (2S,4S)-4-Hydroxy-2,3,4,5-tetrahydrodipicolinate + NADPH + H+ (R04199, EC 1.17.1.8). Catalysed by 4-hydroxy-tetrahydrodipicolinate reductase: dapB.
Step 5: 2,3,4,5-Tetrahydrodipicolinate => N-Succinyl-2-L-amino-6-oxoheptanedioate. Succinyl-CoA + 2,3,4,5-Tetrahydrodipicolinate + H2O <=> CoA + N-Succinyl-2-L-amino-6-oxoheptanedioate (R04365, EC 2.3.1.117). Catalysed by 2,3,4,5-tetrahydropyridine-2,6-dicarboxylate N-succinyltransferase: dapD (BTRA_1981).
Step 6: N-Succinyl-2-L-amino-6-oxoheptanedioate <=> N-Succinyl-LL-2,6-diaminoheptanedioate. N-Succinyl-LL-2,6-diaminoheptanedioate + 2-Oxoglutarate <=> N-Succinyl-2-L-amino-6-oxoheptanedioate + L-Glutamate (R04475, EC 2.6.1.17). Catalysed by acetylornithine/N-succinyldiaminopimelate aminotransferase: argD (BTRA_3224); N-succinyldiaminopimelate aminotransferase: dapC (BTRA_1982).
Step 7: N-Succinyl-LL-2,6-diaminoheptanedioate => LL-2,6-Diaminoheptanedioate. N-Succinyl-LL-2,6-diaminoheptanedioate + H2O <=> Succinate + LL-2,6-Diaminoheptanedioate (R02734, EC 3.5.1.18). Catalysed by succinyl-diaminopimelate desuccinylase: dapE (BTRA_1979).
Step 8: LL-2,6-Diaminoheptanedioate <=> meso-2,6-Diaminoheptanedioate (R02735, EC 5.1.1.7). Catalysed by diaminopimelate epimerase: dapF (BTRA_404).
Step 9: meso-2,6-Diaminoheptanedioate => L-Lysine. meso-2,6-Diaminoheptanedioate <=> L-Lysine + CO2 (R00451, EC 4.1.1.20). Catalysed by diaminopimelate decarboxylase: BTRA_4768, lysA (BTRA_853).

[Further reactions]
* meso-2,6-Diaminoheptanedioate => UDP-N-acetylmuramoyl-L-alanyl-gamma-D-glutamyl-meso-2,6-diaminopimelate. ATP + UDP-N-acetylmuramoyl-L-alanyl-D-glutamate + meso-2,6-Diaminoheptanedioate <=> ADP + Orthophosphate + UDP-N-acetylmuramoyl-L-alanyl-gamma-D-glutamyl-meso-2,6-diaminopimelate (R02788, EC 6.3.2.13). Catalysed by UDP-N-acetylmuramoyl-L-alanyl-D-glutamate--2,6-diaminopimelate ligase: murE (BTRA_1017).
* UDP-N-acetylmuramoyl-L-alanyl-gamma-D-glutamyl-meso-2,6-diaminopimelate => UDP-N-acetylmuramoyl-L-alanyl-D-glutamyl-6-carboxy-L-lysyl-D-alanyl-D-alanine. ATP + UDP-N-acetylmuramoyl-L-alanyl-gamma-D-glutamyl-meso-2,6-diaminopimelate + D-Alanyl-D-alanine <=> ADP + Orthophosphate + UDP-N-acetylmuramoyl-L-alanyl-D-glutamyl-6-carboxy-L-lysyl-D-alanyl-D-alanine (R04617, EC 6.3.2.10). Catalysed by UDP-N-acetylmuramoyl-tripeptide--D-alanyl-D-alanine ligase: murF (BTRA_1018).
* L-Homoserine <=> L-Aspartate 4-semialdehyde. L-Homoserine + NAD+ <=> L-Aspartate 4-semialdehyde + NADH + H+ (R01773, EC 1.1.1.3). Catalysed by homoserine dehydrogenase: BTRA_2157.
* L-Homoserine <=> L-Aspartate 4-semialdehyde. L-Homoserine + NADP+ <=> L-Aspartate 4-semialdehyde + NADPH + H+ (R01775, EC 1.1.1.3). Catalysed by homoserine dehydrogenase: BTRA_2157.

The pathway described above: Lysine biosynthesis - Burkholderia thailandensis USAMRU Malaysia #20
KEGG pathway bthm00300
Class: Metabolism > Amino acid metabolism

[Modules complete in this genome]
* Lysine biosynthesis, succinyl-DAP pathway, aspartate => lysine (M00016)
